One subsystem of Geobacter metallireducens GS-15 SEED model (ModelSEED/ProjectNotebooks), a genome-scale metabolic model of Geobacter metallireducens: 9 reactions and 8 genes.

reaction | equation | compartment | EC | gene rule | PMID
(R)-Pantoate:beta-alanine ligase (AMP-forming) | ATP + beta-Alanine + Pantoate => PPi + AMP + PAN | cytosol | 6.3.2.1 | peg.1960 | -
ATP:pantothenate 4'-phosphotransferase | ATP + PAN <=> ADP + 4-phosphopantothenate | cytosol | 2.7.1.33 | peg.1599 | -
(R)-4'-Phosphopantothenate:L-cysteine ligase | ATP + L-Cysteine + 4-phosphopantothenate => PPi + AMP + (R)-4'-Phosphopantothenoyl-L-cysteine | cytosol | 6.3.2.5 | peg.3128 | -
N-[(R)-4'-Phosphopantothenoyl]-L-cysteine carboxy-lyase | H+ + (R)-4'-Phosphopantothenoyl-L-cysteine => CO2 + Phosphopantetheine | cytosol | 4.1.1.36 | peg.3128 | -
ATP:pantetheine-4'-phosphate adenylyltransferase | ATP + Phosphopantetheine <=> PPi + Dephospho-CoA | cytosol | 2.7.7.3 | peg.2076 | -
ATP:dephospho-CoA 3'-phosphotransferase | ATP + Dephospho-CoA => ADP + CoA | cytosol | 2.7.1.24 | peg.3076 | -
phosphopantothenate-cysteine ligase | CTP + L-Cysteine + 4-phosphopantothenate => PPi + CMP + (R)-4'-Phosphopantothenoyl-L-cysteine | cytosol | 6.3.2.5 | peg.3128 | -
5,10-Methylenetetrahydrofolate:3-methyl-2-oxobutanoate | H2O + 3-Methyl-2-oxobutanoate + 5-10-Methylenetetrahydrofolate <=> Tetrahydrofolate + 2-Dehydropantoate | cytosol | 2.1.2.11 | peg.1959 | -
(R)-Pantoate:NADP+ 2-oxidoreductase | NADP + Pantoate <=> NADPH + H+ + 2-Dehydropantoate | cytosol | 1.1.1.169 | (peg.1940) or (peg.2997) | -

Subsystem: Coenzyme A Biosynthesis